One subsystem of Mada85 (Talon-Jost/SynCom), a genome-scale metabolic model of an organism or community that the file does not name: 59 reactions and 20 genes.

- H2O + NADP + 2,5-Dioxopentanoate <-> 2 H+ + 2-Oxoglutarate + NADPH in the cytosol. 2,5-dioxopentanoate:NADP+ 5-oxidoreductase (EC 1.2.1.26), encoded by gnl_DSMZ_unitig_0_quiver_consensus_1029169_1030584 or gnl_DSMZ_unitig_0_quiver_consensus_1041506_1042924 or gnl_DSMZ_unitig_0_quiver_consensus_1611197_1609722 or gnl_DSMZ_unitig_0_quiver_consensus_2522823_2521333 or gnl_DSMZ_unitig_0_quiver_consensus_2972428_2973930 or gnl_DSMZ_unitig_0_quiver_consensus_3159363_3157924 or gnl_DSMZ_unitig_0_quiver_consensus_3275098_3273671.
- H2O + NAD + Acetaldehyde -> 2 H+ + NADH + Acetate in the cytosol. Acetaldehyde:NAD+ oxidoreductase (EC 1.2.1.5), encoded by gnl_DSMZ_unitig_0_quiver_consensus_1029169_1030602 or gnl_DSMZ_unitig_0_quiver_consensus_1041506_1042924 or gnl_DSMZ_unitig_0_quiver_consensus_1611197_1609722 or gnl_DSMZ_unitig_0_quiver_consensus_2522847_2521372 or gnl_DSMZ_unitig_0_quiver_consensus_2972428_2973930 or gnl_DSMZ_unitig_0_quiver_consensus_3159363_3157924.
- 2 H+ + NADH + beta-Alanine <-> H2O + NAD + 3-Aminopropanal in the cytosol. 3-aminopropanal:NAD+ oxidoreductase (EC 1.2.1.19, 1.5.1.35), encoded by gnl_DSMZ_unitig_0_quiver_consensus_1029175_1030575 or gnl_DSMZ_unitig_0_quiver_consensus_1041506_1042924 or gnl_DSMZ_unitig_0_quiver_consensus_1611197_1609722 or gnl_DSMZ_unitig_0_quiver_consensus_2522847_2521372 or gnl_DSMZ_unitig_0_quiver_consensus_2972428_2973930 or gnl_DSMZ_unitig_0_quiver_consensus_3159363_3157924.
- ATP + CoA + Butyrate -> PPi + H+ + AMP + Butyryl-CoA in the cytosol. Butanoate:CoA ligase (AMP-forming) (EC 6.2.1.2, 6.2.1.3), encoded by gnl_DSMZ_unitig_0_quiver_consensus_1211454_1209952 or gnl_DSMZ_unitig_0_quiver_consensus_3286483_3284906 or gnl_DSMZ_unitig_0_quiver_consensus_3289985_3288405 or gnl_DSMZ_unitig_0_quiver_consensus_516706_518142 or gnl_DSMZ_unitig_0_quiver_consensus_912892_911357.
- ATP + CoA + Palmitate -> PPi + H+ + AMP + Palmitoyl-CoA in the cytosol. Palmitate:CoA ligase (AMP-forming) (EC 6.2.1.2, 6.2.1.3), encoded by gnl_DSMZ_unitig_0_quiver_consensus_1211454_1209952 or gnl_DSMZ_unitig_0_quiver_consensus_3286483_3284906 or gnl_DSMZ_unitig_0_quiver_consensus_3289985_3288405 or gnl_DSMZ_unitig_0_quiver_consensus_516706_518142 or gnl_DSMZ_unitig_0_quiver_consensus_912892_911357.
- H2O + NAD + D-Glyceraldehyde -> 2 H+ + NADH + Glycerate in the cytosol. D-Glyceraldehyde:NAD+ oxidoreductase (EC 1.2.1.3, 1.1.1.70), encoded by gnl_DSMZ_unitig_0_quiver_consensus_1029169_1030584 or gnl_DSMZ_unitig_0_quiver_consensus_1041506_1042924 or gnl_DSMZ_unitig_0_quiver_consensus_1611197_1609722 or gnl_DSMZ_unitig_0_quiver_consensus_2972428_2973930 or gnl_DSMZ_unitig_0_quiver_consensus_3159363_3157924.
- H2O + NADP + 4-Aminobutanal -> 2 H+ + NADPH + GABA in the cytosol. 4-Aminobutyraldehyde:NAD+ oxidoreductase (EC 1.2.1.3, 1.1.1.70), encoded by gnl_DSMZ_unitig_0_quiver_consensus_1029169_1030584 or gnl_DSMZ_unitig_0_quiver_consensus_1041506_1042924 or gnl_DSMZ_unitig_0_quiver_consensus_1611197_1609722 or gnl_DSMZ_unitig_0_quiver_consensus_2972428_2973930 or gnl_DSMZ_unitig_0_quiver_consensus_3159363_3157924.
- H2O + NAD + 4-Aminobutanal -> 2 H+ + NADH + GABA in the cytosol. 4-aminobutanal:NAD+ 1-oxidoreductase (EC 1.2.1.19, 1.5.1.35), encoded by gnl_DSMZ_unitig_0_quiver_consensus_1029175_1030575 or gnl_DSMZ_unitig_0_quiver_consensus_1041506_1042924 or gnl_DSMZ_unitig_0_quiver_consensus_1611197_1609722 or gnl_DSMZ_unitig_0_quiver_consensus_2972428_2973930 or gnl_DSMZ_unitig_0_quiver_consensus_3159363_3157924.
- H2O + NAD + Indoleacetaldehyde <-> 2 H+ + NADH + Indoleacetate in the cytosol. Indole-3-acetaldehyde:NAD+ oxidoreductase (EC 1.2.1.3, 1.1.1.70), encoded by gnl_DSMZ_unitig_0_quiver_consensus_1029169_1030584 or gnl_DSMZ_unitig_0_quiver_consensus_1041506_1042924 or gnl_DSMZ_unitig_0_quiver_consensus_1611197_1609722 or gnl_DSMZ_unitig_0_quiver_consensus_2972428_2973930 or gnl_DSMZ_unitig_0_quiver_consensus_3159363_3157924.
- H2O + NAD + 2-Propyn-1-al <-> 2 H+ + NADH + Propynoate in the cytosol. 2-Propyn-1-al:NAD+ oxidoreductase (EC 1.2.1.3, 1.1.1.70), encoded by gnl_DSMZ_unitig_0_quiver_consensus_1029169_1030584 or gnl_DSMZ_unitig_0_quiver_consensus_1041506_1042924 or gnl_DSMZ_unitig_0_quiver_consensus_1611197_1609722 or gnl_DSMZ_unitig_0_quiver_consensus_2972428_2973930 or gnl_DSMZ_unitig_0_quiver_consensus_3159363_3157924.
- 2 H2O + NAD + Glucurone -> 3 H+ + NADH + D-Glucarate in the cytosol. D-Glucuronolactone:NAD+ oxidoreductase (EC 1.2.1.3, 1.1.1.70), encoded by gnl_DSMZ_unitig_0_quiver_consensus_1029169_1030584 or gnl_DSMZ_unitig_0_quiver_consensus_1041506_1042924 or gnl_DSMZ_unitig_0_quiver_consensus_1611197_1609722 or gnl_DSMZ_unitig_0_quiver_consensus_2972428_2973930 or gnl_DSMZ_unitig_0_quiver_consensus_3159363_3157924.
- H2O + NAD + 4-Trimethylammoniobutanal <-> 2 H+ + NADH + gamma-butyrobetaine in the cytosol. 4-Trimethylammoniobutanal:NAD+ 1-oxidoreductase (EC 1.2.1.47), encoded by gnl_DSMZ_unitig_0_quiver_consensus_1029169_1030584 or gnl_DSMZ_unitig_0_quiver_consensus_1041464_1042942 or gnl_DSMZ_unitig_0_quiver_consensus_1611203_1609761 or gnl_DSMZ_unitig_0_quiver_consensus_2522823_2521333 or gnl_DSMZ_unitig_0_quiver_consensus_2972428_2973930 or gnl_DSMZ_unitig_0_quiver_consensus_3159330_3157921 or gnl_DSMZ_unitig_0_quiver_consensus_3275098_3273671.
- H2O + NAD + Protocatechuatealdehyde <-> 2 H+ + NADH + Homoprotocatechuate in the cytosol. 3,4-Dihydroxyphenylacetaldehyde:NAD+ oxidoreductase (EC 1.2.1.29), encoded by gnl_DSMZ_unitig_0_quiver_consensus_1029169_1030602 or gnl_DSMZ_unitig_0_quiver_consensus_1041506_1042924 or gnl_DSMZ_unitig_0_quiver_consensus_1611197_1609722 or gnl_DSMZ_unitig_0_quiver_consensus_2522847_2521372 or gnl_DSMZ_unitig_0_quiver_consensus_2972428_2973930 or gnl_DSMZ_unitig_0_quiver_consensus_3159363_3157924.
- H2O + NAD + 3-Oxo-2-methylpropanoate <-> 2 H+ + NADH + Methylmalonate in the cytosol. (S)-Methylmalonate semialdehyde:NAD+ oxidoreductase (EC 1.2.1.3, 1.1.1.70), encoded by gnl_DSMZ_unitig_0_quiver_consensus_1029169_1030584 or gnl_DSMZ_unitig_0_quiver_consensus_1041506_1042924 or gnl_DSMZ_unitig_0_quiver_consensus_1611197_1609722 or gnl_DSMZ_unitig_0_quiver_consensus_2972428_2973930 or gnl_DSMZ_unitig_0_quiver_consensus_3159363_3157924.
- H2O + NAD + Imidazole acetaldehyde <-> 2 H+ + NADH + 4-Imidazoleacetate in the cytosol. Imidazole acetaldehyde:NAD+ oxidoreductase (EC 1.2.1.3, 1.1.1.70), encoded by gnl_DSMZ_unitig_0_quiver_consensus_1029169_1030584 or gnl_DSMZ_unitig_0_quiver_consensus_1041506_1042924 or gnl_DSMZ_unitig_0_quiver_consensus_1611197_1609722 or gnl_DSMZ_unitig_0_quiver_consensus_2972428_2973930 or gnl_DSMZ_unitig_0_quiver_consensus_3159363_3157924.
- H2O + NAD + 3alpha,7alpha-Dihydroxy-5beta-cholestan-26-al <-> 2 H+ + NADH + 3alpha,7alpha-Dihydroxy-5beta-cholestanate in the cytosol. 3alpha,7alpha-Dihydroxy-5beta-cholestan-26-al:NAD+ oxidoreductase (EC 1.2.1.3, 1.1.1.70), encoded by gnl_DSMZ_unitig_0_quiver_consensus_1029169_1030584 or gnl_DSMZ_unitig_0_quiver_consensus_1041506_1042924 or gnl_DSMZ_unitig_0_quiver_consensus_1611197_1609722 or gnl_DSMZ_unitig_0_quiver_consensus_2972428_2973930 or gnl_DSMZ_unitig_0_quiver_consensus_3159363_3157924.
- H2O + NAD + 3,4-Dihydroxymandelaldehyde <-> 2 H+ + NADH + Dihydroxymandelic acid in the cytosol. 3,4-Dihydroxymandelaldehyde:NAD+ oxidoreductase (EC 1.2.1.5), encoded by gnl_DSMZ_unitig_0_quiver_consensus_1029169_1030602 or gnl_DSMZ_unitig_0_quiver_consensus_1041506_1042924 or gnl_DSMZ_unitig_0_quiver_consensus_1611197_1609722 or gnl_DSMZ_unitig_0_quiver_consensus_2522847_2521372 or gnl_DSMZ_unitig_0_quiver_consensus_2972428_2973930 or gnl_DSMZ_unitig_0_quiver_consensus_3159363_3157924.
- H2O + NAD + 3-Methoxy-4-hydroxyphenylglycolaldehyde <-> 2 H+ + NADH + Vanillylmandelic acid in the cytosol. 3-Methoxy-4-hydroxyphenylglycolaldehyde:NAD+ oxidoreductase (EC 1.2.1.5), encoded by gnl_DSMZ_unitig_0_quiver_consensus_1029169_1030602 or gnl_DSMZ_unitig_0_quiver_consensus_1041506_1042924 or gnl_DSMZ_unitig_0_quiver_consensus_1611197_1609722 or gnl_DSMZ_unitig_0_quiver_consensus_2522847_2521372 or gnl_DSMZ_unitig_0_quiver_consensus_2972428_2973930 or gnl_DSMZ_unitig_0_quiver_consensus_3159363_3157924.
- H2O + NAD + 5-Hydroxyindoleacetaldehyde <-> 2 H+ + NADH + 5-Hydroxyindoleacetate in the cytosol. 5-Hydroxyindoleacetaldehyde:NAD+ oxidoreductase (EC 1.2.1.3, 1.1.1.70), encoded by gnl_DSMZ_unitig_0_quiver_consensus_1029169_1030584 or gnl_DSMZ_unitig_0_quiver_consensus_1041506_1042924 or gnl_DSMZ_unitig_0_quiver_consensus_1611197_1609722 or gnl_DSMZ_unitig_0_quiver_consensus_2972428_2973930 or gnl_DSMZ_unitig_0_quiver_consensus_3159363_3157924.
- H2O + NAD + N4-Acetylaminobutanal <-> 2 H+ + NADH + 4-Acetamidobutanoate in the cytosol. N4-Acetylaminobutanal:NAD+ oxidoreductase (EC 1.2.1.3, 1.1.1.70), encoded by gnl_DSMZ_unitig_0_quiver_consensus_1029169_1030584 or gnl_DSMZ_unitig_0_quiver_consensus_1041506_1042924 or gnl_DSMZ_unitig_0_quiver_consensus_1611197_1609722 or gnl_DSMZ_unitig_0_quiver_consensus_2972428_2973930 or gnl_DSMZ_unitig_0_quiver_consensus_3159363_3157924.
- H2O + NAD + 2-Chloroethanal <-> 2 H+ + NADH + Chloroacetic acid in the cytosol. Chloroacetaldehyde:NAD+ oxidoreductase (EC 1.2.1.3, 1.1.1.70), encoded by gnl_DSMZ_unitig_0_quiver_consensus_1029169_1030584 or gnl_DSMZ_unitig_0_quiver_consensus_1041506_1042924 or gnl_DSMZ_unitig_0_quiver_consensus_1611197_1609722 or gnl_DSMZ_unitig_0_quiver_consensus_2972428_2973930 or gnl_DSMZ_unitig_0_quiver_consensus_3159363_3157924.
- H2O + NAD + Perillaldehyde <-> 2 H+ + NADH + Perillic acid in the cytosol. Aldehyde:NAD+ oxidoreductase (EC 1.2.1.3, 1.1.1.70), encoded by gnl_DSMZ_unitig_0_quiver_consensus_1029169_1030584 or gnl_DSMZ_unitig_0_quiver_consensus_1041506_1042924 or gnl_DSMZ_unitig_0_quiver_consensus_1611197_1609722 or gnl_DSMZ_unitig_0_quiver_consensus_2972428_2973930 or gnl_DSMZ_unitig_0_quiver_consensus_3159363_3157924.
- H+ + O2 + NADPH + Arachidonate -> H2O + NADP + 20-HETE in the cytosol. Arachidonic acid:oxygen 1-oxidoreductase (EC 1.14.15.3), encoded by gnl_DSMZ_unitig_0_quiver_consensus_1018595_1017381.
- ATP + CoA + fa1 -> PPi + AMP + fa1coa in the cytosol. FACOAL140(ISO) (EC 6.2.1.2, 6.2.1.3), encoded by gnl_DSMZ_unitig_0_quiver_consensus_1211454_1209952 or gnl_DSMZ_unitig_0_quiver_consensus_3286483_3284906 or gnl_DSMZ_unitig_0_quiver_consensus_3289985_3288405 or gnl_DSMZ_unitig_0_quiver_consensus_516706_518142 or gnl_DSMZ_unitig_0_quiver_consensus_912892_911357.
- ATP + CoA + fa4 -> PPi + AMP + fa4coa in the cytosol. FACOAL150(anteiso) (EC 6.2.1.2, 6.2.1.3), encoded by gnl_DSMZ_unitig_0_quiver_consensus_1211454_1209952 or gnl_DSMZ_unitig_0_quiver_consensus_3286483_3284906 or gnl_DSMZ_unitig_0_quiver_consensus_3289985_3288405 or gnl_DSMZ_unitig_0_quiver_consensus_516706_518142 or gnl_DSMZ_unitig_0_quiver_consensus_912892_911357.
- ATP + CoA + fa3 -> PPi + AMP + fa3coa in the cytosol. FACOAL150(ISO) (EC 6.2.1.2, 6.2.1.3), encoded by gnl_DSMZ_unitig_0_quiver_consensus_1211454_1209952 or gnl_DSMZ_unitig_0_quiver_consensus_3286483_3284906 or gnl_DSMZ_unitig_0_quiver_consensus_3289985_3288405 or gnl_DSMZ_unitig_0_quiver_consensus_516706_518142 or gnl_DSMZ_unitig_0_quiver_consensus_912892_911357.
- ATP + CoA + fa6 -> PPi + AMP + fa6coa in the cytosol. FACOAL160(ISO) (EC 6.2.1.2, 6.2.1.3), encoded by gnl_DSMZ_unitig_0_quiver_consensus_1211454_1209952 or gnl_DSMZ_unitig_0_quiver_consensus_3286483_3284906 or gnl_DSMZ_unitig_0_quiver_consensus_3289985_3288405 or gnl_DSMZ_unitig_0_quiver_consensus_516706_518142 or gnl_DSMZ_unitig_0_quiver_consensus_912892_911357.
- ATP + CoA + fa12 -> PPi + AMP + fa12coa in the cytosol. FACOAL170(anteiso) (EC 6.2.1.2, 6.2.1.3), encoded by gnl_DSMZ_unitig_0_quiver_consensus_1211454_1209952 or gnl_DSMZ_unitig_0_quiver_consensus_3286483_3284906 or gnl_DSMZ_unitig_0_quiver_consensus_3289985_3288405 or gnl_DSMZ_unitig_0_quiver_consensus_516706_518142 or gnl_DSMZ_unitig_0_quiver_consensus_912892_911357.
- ATP + CoA + fa11 -> PPi + AMP + fa11coa in the cytosol. FACOAL170(ISO) (EC 6.2.1.2, 6.2.1.3), encoded by gnl_DSMZ_unitig_0_quiver_consensus_1211454_1209952 or gnl_DSMZ_unitig_0_quiver_consensus_3286483_3284906 or gnl_DSMZ_unitig_0_quiver_consensus_3289985_3288405 or gnl_DSMZ_unitig_0_quiver_consensus_516706_518142 or gnl_DSMZ_unitig_0_quiver_consensus_912892_911357.
- ATP + CoA + Myristic acid -> PPi + H+ + AMP + Myristoyl-CoA in the cytosol. acyl-coenzyme A ligase (EC 6.2.1.2, 6.2.1.3), encoded by gnl_DSMZ_unitig_0_quiver_consensus_1211454_1209952 or gnl_DSMZ_unitig_0_quiver_consensus_3286483_3284906 or gnl_DSMZ_unitig_0_quiver_consensus_3289985_3288405 or gnl_DSMZ_unitig_0_quiver_consensus_516706_518142 or gnl_DSMZ_unitig_0_quiver_consensus_912892_911357.
- H+ + NAD + 2 Reduced rubredoxin <-> NADH + 2 Oxidized rubredoxin in the cytosol. Rubredoxin:NAD+ oxidoreductase (EC 1.18.1.3), encoded by gnl_DSMZ_unitig_0_quiver_consensus_429726_428581.
- 2 H+ + O2 + 2 Reduced rubredoxin + Octane -> H2O + 2 Oxidized rubredoxin + 1-Octanol in the cytosol. Octane,reduced-rubredoxin:oxygen 1-oxidoreductase (EC 1.14.15.3), encoded by gnl_DSMZ_unitig_0_quiver_consensus_1018595_1017381.
- ATP [cytosol] + CoA [cytosol] + H+ [extracellular space] + Decanoate [extracellular space] -> PPi [cytosol] + 2 H+ [cytosol] + AMP [cytosol] + Decanoyl-CoA [cytosol]. fatty-acid-CoA ligase (decanoate transport via vectoral Co-A coupling) (EC 6.2.1.2, 6.2.1.3), encoded by gnl_DSMZ_unitig_0_quiver_consensus_1211454_1209952 or gnl_DSMZ_unitig_0_quiver_consensus_3286483_3284906 or gnl_DSMZ_unitig_0_quiver_consensus_3289985_3288405 or gnl_DSMZ_unitig_0_quiver_consensus_516706_518142 or gnl_DSMZ_unitig_0_quiver_consensus_912892_911357.
- ATP [cytosol] + CoA [cytosol] + H+ [extracellular space] + ddca [extracellular space] -> PPi [cytosol] + 2 H+ [cytosol] + AMP [cytosol] + Lauroyl-CoA [cytosol]. fatty-acid-CoA ligase (dodecanoate transport via vectoral Co-A coupling) (EC 6.2.1.2, 6.2.1.3), encoded by gnl_DSMZ_unitig_0_quiver_consensus_1211454_1209952 or gnl_DSMZ_unitig_0_quiver_consensus_3286483_3284906 or gnl_DSMZ_unitig_0_quiver_consensus_3289985_3288405 or gnl_DSMZ_unitig_0_quiver_consensus_516706_518142 or gnl_DSMZ_unitig_0_quiver_consensus_912892_911357.
- ATP [cytosol] + CoA [cytosol] + H+ [extracellular space] + Myristic acid [extracellular space] -> PPi [cytosol] + 2 H+ [cytosol] + AMP [cytosol] + Myristoyl-CoA [cytosol]. fatty-acid-CoA ligase (tetradecanoate transport via vectoral Co-A coupling) (EC 6.2.1.2, 6.2.1.3), encoded by gnl_DSMZ_unitig_0_quiver_consensus_1211454_1209952 or gnl_DSMZ_unitig_0_quiver_consensus_3286483_3284906 or gnl_DSMZ_unitig_0_quiver_consensus_3289985_3288405 or gnl_DSMZ_unitig_0_quiver_consensus_516706_518142 or gnl_DSMZ_unitig_0_quiver_consensus_912892_911357.
- ATP [cytosol] + CoA [cytosol] + H+ [extracellular space] + tetradecenoate [extracellular space] -> PPi [cytosol] + H+ [cytosol] + AMP [cytosol] + Tetradecenoyl-CoA [cytosol]. fatty-acid-CoA ligase (tetradecenoate transport via vectoral Co-A coupling) (EC 6.2.1.2, 6.2.1.3), encoded by gnl_DSMZ_unitig_0_quiver_consensus_1211454_1209952 or gnl_DSMZ_unitig_0_quiver_consensus_3286483_3284906 or gnl_DSMZ_unitig_0_quiver_consensus_3289985_3288405 or gnl_DSMZ_unitig_0_quiver_consensus_516706_518142 or gnl_DSMZ_unitig_0_quiver_consensus_912892_911357.
- ATP [cytosol] + CoA [cytosol] + H+ [extracellular space] + Palmitate [extracellular space] -> PPi [cytosol] + 2 H+ [cytosol] + AMP [cytosol] + Palmitoyl-CoA [cytosol]. fatty-acid-CoA ligase (hexadecanoate transport via vectoral Co-A coupling) (EC 6.2.1.2, 6.2.1.3), encoded by gnl_DSMZ_unitig_0_quiver_consensus_1211454_1209952 or gnl_DSMZ_unitig_0_quiver_consensus_3286483_3284906 or gnl_DSMZ_unitig_0_quiver_consensus_3289985_3288405 or gnl_DSMZ_unitig_0_quiver_consensus_516706_518142 or gnl_DSMZ_unitig_0_quiver_consensus_912892_911357.
- ATP [cytosol] + CoA [cytosol] + H+ [extracellular space] + hexadecenoate [extracellular space] -> PPi [cytosol] + H+ [cytosol] + AMP [cytosol] + Hexadecenoyl-CoA [cytosol]. fatty-acid-CoA ligase (hexadecenoate transport via vectoral Co-A coupling) (EC 6.2.1.2, 6.2.1.3), encoded by gnl_DSMZ_unitig_0_quiver_consensus_1211454_1209952 or gnl_DSMZ_unitig_0_quiver_consensus_3286483_3284906 or gnl_DSMZ_unitig_0_quiver_consensus_3289985_3288405 or gnl_DSMZ_unitig_0_quiver_consensus_516706_518142 or gnl_DSMZ_unitig_0_quiver_consensus_912892_911357.
- ATP [cytosol] + CoA [cytosol] + H+ [extracellular space] + ocdca [extracellular space] -> PPi [cytosol] + 2 H+ [cytosol] + AMP [cytosol] + strcoa [cytosol]. fatty-acid-CoA ligase (octadecanoate transport via vectoral Co-A coupling) (EC 6.2.1.2, 6.2.1.3), encoded by gnl_DSMZ_unitig_0_quiver_consensus_1211454_1209952 or gnl_DSMZ_unitig_0_quiver_consensus_3286483_3284906 or gnl_DSMZ_unitig_0_quiver_consensus_3289985_3288405 or gnl_DSMZ_unitig_0_quiver_consensus_516706_518142 or gnl_DSMZ_unitig_0_quiver_consensus_912892_911357.
- ATP [cytosol] + CoA [cytosol] + H+ [extracellular space] + octadecenoate [extracellular space] -> PPi [cytosol] + H+ [cytosol] + AMP [cytosol] + Octadecenoyl-CoA [cytosol]. fatty-acid-CoA ligase (octadecenoate transport via vectoral Co-A coupling) (EC 6.2.1.2, 6.2.1.3), encoded by gnl_DSMZ_unitig_0_quiver_consensus_1211454_1209952 or gnl_DSMZ_unitig_0_quiver_consensus_3286483_3284906 or gnl_DSMZ_unitig_0_quiver_consensus_3289985_3288405 or gnl_DSMZ_unitig_0_quiver_consensus_516706_518142 or gnl_DSMZ_unitig_0_quiver_consensus_912892_911357.
- ATP [cytosol] + CoA [cytosol] + H+ [extracellular space] + Hexanoate [extracellular space] -> PPi [cytosol] + 2 H+ [cytosol] + AMP [cytosol] + Hexanoyl-CoA [cytosol]. fatty-acid-CoA ligase (hexanoate transport via vectoral Co-A coupling) (EC 6.2.1.2, 6.2.1.3), encoded by gnl_DSMZ_unitig_0_quiver_consensus_1211454_1209952 or gnl_DSMZ_unitig_0_quiver_consensus_3286483_3284906 or gnl_DSMZ_unitig_0_quiver_consensus_3289985_3288405 or gnl_DSMZ_unitig_0_quiver_consensus_516706_518142 or gnl_DSMZ_unitig_0_quiver_consensus_912892_911357.
- ATP [cytosol] + CoA [cytosol] + H+ [extracellular space] + octanoate [extracellular space] -> PPi [cytosol] + 2 H+ [cytosol] + AMP [cytosol] + Octanoyl-CoA [cytosol]. fatty-acid-CoA ligase (octanoate transport via vectoral Co-A coupling) (EC 6.2.1.2, 6.2.1.3), encoded by gnl_DSMZ_unitig_0_quiver_consensus_1211454_1209952 or gnl_DSMZ_unitig_0_quiver_consensus_3286483_3284906 or gnl_DSMZ_unitig_0_quiver_consensus_3289985_3288405 or gnl_DSMZ_unitig_0_quiver_consensus_516706_518142 or gnl_DSMZ_unitig_0_quiver_consensus_912892_911357.
- ATP + CoA + octadecynoate -> PPi + AMP + Octadecynoyl-CoA in the cytosol. fatty-acid--CoA ligase (octadecynoate) (EC 6.2.1.2, 6.2.1.3), encoded by gnl_DSMZ_unitig_0_quiver_consensus_1211454_1209952 or gnl_DSMZ_unitig_0_quiver_consensus_3286483_3284906 or gnl_DSMZ_unitig_0_quiver_consensus_3289985_3288405 or gnl_DSMZ_unitig_0_quiver_consensus_516706_518142 or gnl_DSMZ_unitig_0_quiver_consensus_912892_911357.
- ATP + CoA + ocdca -> PPi + H+ + AMP + strcoa in the cytosol. acyl-coenzyme A ligase (EC 6.2.1.2, 6.2.1.3), encoded by gnl_DSMZ_unitig_0_quiver_consensus_1211454_1209952 or gnl_DSMZ_unitig_0_quiver_consensus_3286483_3284906 or gnl_DSMZ_unitig_0_quiver_consensus_3289985_3288405 or gnl_DSMZ_unitig_0_quiver_consensus_516706_518142 or gnl_DSMZ_unitig_0_quiver_consensus_912892_911357.
- ATP + CoA + ddca -> PPi + H+ + AMP + Lauroyl-CoA in the cytosol. acyl-coenzyme A ligase (EC 6.2.1.2, 6.2.1.3), encoded by gnl_DSMZ_unitig_0_quiver_consensus_1211454_1209952 or gnl_DSMZ_unitig_0_quiver_consensus_3286483_3284906 or gnl_DSMZ_unitig_0_quiver_consensus_3289985_3288405 or gnl_DSMZ_unitig_0_quiver_consensus_516706_518142 or gnl_DSMZ_unitig_0_quiver_consensus_912892_911357.
- ATP + CoA + Decanoate -> PPi + H+ + AMP + Decanoyl-CoA in the cytosol. fatty-acid--CoA ligase (decanoate), peroxisomal (EC 6.2.1.2, 6.2.1.3), encoded by gnl_DSMZ_unitig_0_quiver_consensus_1211454_1209952 or gnl_DSMZ_unitig_0_quiver_consensus_3286483_3284906 or gnl_DSMZ_unitig_0_quiver_consensus_3289985_3288405 or gnl_DSMZ_unitig_0_quiver_consensus_516706_518142 or gnl_DSMZ_unitig_0_quiver_consensus_912892_911357.
- H2O + NAD + octanal <-> 2 H+ + NADH + octanoate in the cytosol. 1-octanal dehydrogenase (NAD+) (EC 1.2.1.3, 1.1.1.70), encoded by gnl_DSMZ_unitig_0_quiver_consensus_1029169_1030584 or gnl_DSMZ_unitig_0_quiver_consensus_1041506_1042924 or gnl_DSMZ_unitig_0_quiver_consensus_1611197_1609722 or gnl_DSMZ_unitig_0_quiver_consensus_2972428_2973930 or gnl_DSMZ_unitig_0_quiver_consensus_3159363_3157924.
- ATP + CoA + octanoate -> PPi + H+ + AMP + Octanoyl-CoA in the cytosol. octanoyl-CoA ligase (EC 6.2.1.2, 6.2.1.3), encoded by gnl_DSMZ_unitig_0_quiver_consensus_1211454_1209952 or gnl_DSMZ_unitig_0_quiver_consensus_3286483_3284906 or gnl_DSMZ_unitig_0_quiver_consensus_3289985_3288405 or gnl_DSMZ_unitig_0_quiver_consensus_516706_518142 or gnl_DSMZ_unitig_0_quiver_consensus_912892_911357.
- H2O + NAD + 1-Octanal <-> 2 H+ + NADH + octanoate in the cytosol. fatty aldehyde dehydrogenase (EC 1.2.1.3, 1.1.1.70), encoded by gnl_DSMZ_unitig_0_quiver_consensus_1029169_1030584 or gnl_DSMZ_unitig_0_quiver_consensus_1041506_1042924 or gnl_DSMZ_unitig_0_quiver_consensus_1611197_1609722 or gnl_DSMZ_unitig_0_quiver_consensus_2972428_2973930 or gnl_DSMZ_unitig_0_quiver_consensus_3159363_3157924.
- ATP + CoA + Fatty acid (Iso-C16:1) <-> PPi + H+ + AMP + Iso-C16:1 CoA in the cytosol. fatty-acid--CoA ligase (Iso-C16:1) (EC 6.2.1.2, 6.2.1.3), encoded by gnl_DSMZ_unitig_0_quiver_consensus_1211454_1209952 or gnl_DSMZ_unitig_0_quiver_consensus_3286483_3284906 or gnl_DSMZ_unitig_0_quiver_consensus_3289985_3288405 or gnl_DSMZ_unitig_0_quiver_consensus_516706_518142 or gnl_DSMZ_unitig_0_quiver_consensus_912892_911357.
- ATP + CoA + Fatty acid (Anteiso-C17:1) <-> PPi + H+ + AMP + Anteiso-C17:1 CoA in the cytosol. fatty-acid--CoA ligase (anteiso-C17:1) (EC 6.2.1.2, 6.2.1.3), encoded by gnl_DSMZ_unitig_0_quiver_consensus_1211454_1209952 or gnl_DSMZ_unitig_0_quiver_consensus_3286483_3284906 or gnl_DSMZ_unitig_0_quiver_consensus_3289985_3288405 or gnl_DSMZ_unitig_0_quiver_consensus_516706_518142 or gnl_DSMZ_unitig_0_quiver_consensus_912892_911357.
- ATP + CoA + Fatty acid (Iso-C17:1) <-> PPi + H+ + AMP + Iso-C17:1 CoA in the cytosol. fatty-acid--CoA ligase (Iso-C17:1) (EC 6.2.1.2, 6.2.1.3), encoded by gnl_DSMZ_unitig_0_quiver_consensus_1211454_1209952 or gnl_DSMZ_unitig_0_quiver_consensus_3286483_3284906 or gnl_DSMZ_unitig_0_quiver_consensus_3289985_3288405 or gnl_DSMZ_unitig_0_quiver_consensus_516706_518142 or gnl_DSMZ_unitig_0_quiver_consensus_912892_911357.
- ATP + CoA + fa1 -> PPi + AMP + Iso-C14:0 CoA in the cytosol. fatty-acid--CoA ligase (Iso-C14:0) (EC 6.2.1.2, 6.2.1.3), encoded by gnl_DSMZ_unitig_0_quiver_consensus_1211454_1209952 or gnl_DSMZ_unitig_0_quiver_consensus_3286483_3284906 or gnl_DSMZ_unitig_0_quiver_consensus_3289985_3288405 or gnl_DSMZ_unitig_0_quiver_consensus_516706_518142 or gnl_DSMZ_unitig_0_quiver_consensus_912892_911357.
- ATP + CoA + fa4 -> PPi + AMP + Anteiso-C15:0 CoA in the cytosol. fatty-acid--CoA ligase (anteiso-C15:0) (EC 6.2.1.2, 6.2.1.3), encoded by gnl_DSMZ_unitig_0_quiver_consensus_1211454_1209952 or gnl_DSMZ_unitig_0_quiver_consensus_3286483_3284906 or gnl_DSMZ_unitig_0_quiver_consensus_3289985_3288405 or gnl_DSMZ_unitig_0_quiver_consensus_516706_518142 or gnl_DSMZ_unitig_0_quiver_consensus_912892_911357.
- ATP + CoA + fa3 -> PPi + AMP + Iso-C15:0 CoA in the cytosol. fatty-acid--CoA ligase (Iso-C15:0) (EC 6.2.1.2, 6.2.1.3), encoded by gnl_DSMZ_unitig_0_quiver_consensus_1211454_1209952 or gnl_DSMZ_unitig_0_quiver_consensus_3286483_3284906 or gnl_DSMZ_unitig_0_quiver_consensus_3289985_3288405 or gnl_DSMZ_unitig_0_quiver_consensus_516706_518142 or gnl_DSMZ_unitig_0_quiver_consensus_912892_911357.
- ATP + CoA + fa6 -> PPi + AMP + Iso-C16:0 CoA in the cytosol. fatty-acid--CoA ligase (Iso-C16:0) (EC 6.2.1.2, 6.2.1.3), encoded by gnl_DSMZ_unitig_0_quiver_consensus_1211454_1209952 or gnl_DSMZ_unitig_0_quiver_consensus_3286483_3284906 or gnl_DSMZ_unitig_0_quiver_consensus_3289985_3288405 or gnl_DSMZ_unitig_0_quiver_consensus_516706_518142 or gnl_DSMZ_unitig_0_quiver_consensus_912892_911357.
- ATP + CoA + fa11 -> PPi + AMP + Iso-C17:0 CoA in the cytosol. fatty-acid--CoA ligase (Iso-C17:0) (EC 6.2.1.2, 6.2.1.3), encoded by gnl_DSMZ_unitig_0_quiver_consensus_1211454_1209952 or gnl_DSMZ_unitig_0_quiver_consensus_3286483_3284906 or gnl_DSMZ_unitig_0_quiver_consensus_3289985_3288405 or gnl_DSMZ_unitig_0_quiver_consensus_516706_518142 or gnl_DSMZ_unitig_0_quiver_consensus_912892_911357.
- ATP + CoA + Oleate -> PPi + H+ + AMP + cis-octadec-9-enoyl-coa in the cytosol. acyl coa transferase (c18:1(c9)) (EC 6.2.1.2, 6.2.1.3), encoded by gnl_DSMZ_unitig_0_quiver_consensus_1211454_1209952 or gnl_DSMZ_unitig_0_quiver_consensus_3286483_3284906 or gnl_DSMZ_unitig_0_quiver_consensus_3289985_3288405 or gnl_DSMZ_unitig_0_quiver_consensus_516706_518142 or gnl_DSMZ_unitig_0_quiver_consensus_912892_911357.
- H2O + NAD + 3-Butyn-1-al <-> 2 H+ + NADH + 3-Butynoate in the cytosol. 3-Butyn-1-al:NAD+ oxidoreductase (EC 1.2.1.3, 1.1.1.70), encoded by gnl_DSMZ_unitig_0_quiver_consensus_1029169_1030584 or gnl_DSMZ_unitig_0_quiver_consensus_1041506_1042924 or gnl_DSMZ_unitig_0_quiver_consensus_1611197_1609722 or gnl_DSMZ_unitig_0_quiver_consensus_2972428_2973930 or gnl_DSMZ_unitig_0_quiver_consensus_3159363_3157924.

Genes: gnl_DSMZ_unitig_0_quiver_consensus_1029169_1030584, gnl_DSMZ_unitig_0_quiver_consensus_1041506_1042924, gnl_DSMZ_unitig_0_quiver_consensus_1611197_1609722, gnl_DSMZ_unitig_0_quiver_consensus_2522823_2521333, gnl_DSMZ_unitig_0_quiver_consensus_2972428_2973930, gnl_DSMZ_unitig_0_quiver_consensus_3159363_3157924, gnl_DSMZ_unitig_0_quiver_consensus_3275098_3273671, gnl_DSMZ_unitig_0_quiver_consensus_1029169_1030602, gnl_DSMZ_unitig_0_quiver_consensus_2522847_2521372, gnl_DSMZ_unitig_0_quiver_consensus_1029175_1030575, gnl_DSMZ_unitig_0_quiver_consensus_1211454_1209952, gnl_DSMZ_unitig_0_quiver_consensus_3286483_3284906, gnl_DSMZ_unitig_0_quiver_consensus_3289985_3288405, gnl_DSMZ_unitig_0_quiver_consensus_516706_518142, gnl_DSMZ_unitig_0_quiver_consensus_912892_911357, gnl_DSMZ_unitig_0_quiver_consensus_1041464_1042942, gnl_DSMZ_unitig_0_quiver_consensus_1611203_1609761, gnl_DSMZ_unitig_0_quiver_consensus_3159330_3157921, gnl_DSMZ_unitig_0_quiver_consensus_1018595_1017381, gnl_DSMZ_unitig_0_quiver_consensus_429726_428581

Subsystem: octane oxidation